One subsystem of GCA_900537995.1 (dienerlab/2026_strain_course), a genome-scale metabolic model of an organism or community that the file does not name: 41 reactions and 2 genes.

- CoA + 3-Oxoadipyl-CoA -> Acetyl-CoA + Succinyl-CoA in the cytosol. Succinyl-CoA:acetyl-CoA C-acyltransferase (EC 2.3.1.16, 2.3.1.9), encoded by LR027880_1_613.
- Acetyl-CoA + Propionyl-CoA <-> CoA + 2-Methylacetoacetyl-CoA in the cytosol. acetyl-CoA:propanoyl-CoA 2-C-acetyltransferase (EC 2.3.1.16, 2.3.1.9), encoded by LR027880_1_613.
- Acetyl-CoA + Butyryl-CoA <-> CoA + 3-Oxohexanoyl-CoA in the cytosol. butanoyl-CoA:acetyl-CoA C-butanoyltransferase (EC 2.3.1.16, 2.3.1.9), encoded by LR027880_1_613.
- NAD + (S)-Hydroxyhexanoyl-CoA <-> H+ + NADH + 3-Oxohexanoyl-CoA in the cytosol. (S)-Hydroxyhexanoyl-CoA:NAD+ oxidoreductase (EC 1.1.1.35), encoded by LR027880_1_614.
- Acetyl-CoA + Octanoyl-CoA <-> CoA + 3-Oxodecanoyl-CoA in the cytosol. Octanoyl-CoA:acetyl-CoA C-acyltransferase (EC 2.3.1.16, 2.3.1.9), encoded by LR027880_1_613.
- NAD + (S)-Hydroxydecanoyl-CoA <-> H+ + NADH + 3-Oxodecanoyl-CoA in the cytosol. (S)-Hydroxydecanoyl-CoA:NAD+ oxidoreductase (EC 1.1.1.35), encoded by LR027880_1_614.
- Acetyl-CoA + Myristoyl-CoA <-> CoA + 3-Oxopalmitoyl-CoA in the cytosol. myristoyl-CoA:acetylCoA C-myristoyltransferase (EC 2.3.1.16, 2.3.1.9), encoded by LR027880_1_613.
- NAD + (S)-3-Hydroxyhexadecanoyl-CoA <-> H+ + NADH + 3-Oxopalmitoyl-CoA in the cytosol. (S)-3-Hydroxyhexadecanoyl-CoA:NAD+ oxidoreductase (EC 1.1.1.35), encoded by LR027880_1_614.
- Acetyl-CoA + Decanoyl-CoA <-> CoA + 3-Oxododecanoyl-CoA in the cytosol. Decanoyl-CoA:acetyl-CoA C-acyltransferase (EC 2.3.1.16, 2.3.1.9), encoded by LR027880_1_613.
- NAD + (S)-3-Hydroxydodecanoyl-CoA <-> H+ + NADH + 3-Oxododecanoyl-CoA in the cytosol. (S)-3-Hydroxydodecanoyl-CoA:NAD+ oxidoreductase (EC 1.1.1.35), encoded by LR027880_1_614.
- Acetyl-CoA + Hexanoyl-CoA <-> CoA + 3-Oxooctanoyl-CoA in the cytosol. Hexanoyl-CoA:acetyl-CoA C-acyltransferase (EC 2.3.1.16, 2.3.1.9), encoded by LR027880_1_613.
- NAD + (S)-Hydroxyoctanoyl-CoA <-> H+ + NADH + 3-Oxooctanoyl-CoA in the cytosol. (S)-Hydroxyoctanoyl-CoA:NAD+ oxidoreductase (EC 1.1.1.35), encoded by LR027880_1_614.
- CoA + Benzoyl acetyl-CoA <-> H+ + Acetyl-CoA + Benzoyl-CoA in the cytosol. rxn03796 (EC 2.3.1.16, 2.3.1.9), encoded by LR027880_1_613.
- Acetyl-CoA + Acyl-CoA <-> CoA + 3-Oxoacyl-CoA in the cytosol. Acyl-CoA:acetyl-CoA C-acyltransferase (EC 2.3.1.16, 2.3.1.9), encoded by LR027880_1_613.
- NAD + (S)-3-Hydroxyacyl-CoA <-> H+ + NADH + 3-Oxoacyl-CoA in the cytosol. (3S)-3-Hydroxyacyl-CoA:NAD+ oxidoreductase (EC 1.1.1.35), encoded by LR027880_1_614.
- Acetyl-CoA + Lauroyl-CoA <-> CoA + 3-Oxotetradecanoyl-CoA in the cytosol. Lauroyl-CoA:acetyl-CoA C-acyltransferase (EC 2.3.1.16, 2.3.1.9), encoded by LR027880_1_613.
- H+ + NADH + 3-Oxotetradecanoyl-CoA -> NAD + (S)-3-Hydroxytetradecanoyl-CoA in the cytosol. (S)-3-Hydroxytetradecanoyl-CoA:NAD+ oxidoreductase (EC 1.1.1.35), encoded by LR027880_1_614.
- Acetyl-CoA + OPC6-CoA <-> CoA + 3-Oxo-OPC8-CoA in the cytosol. rxn07681 (EC 2.3.1.16, 2.3.1.9), encoded by LR027880_1_613.
- NAD + 3-Hydroxy-OPC8-CoA <-> H+ + NADH + 3-Oxo-OPC8-CoA in the cytosol. rxn07680 (EC 1.1.1.35), encoded by LR027880_1_614.
- Acetyl-CoA + OPC4-CoA <-> CoA + 3-Oxo-OPC6-CoA in the cytosol. rxn07685 (EC 2.3.1.16, 2.3.1.9), encoded by LR027880_1_613.
- NAD + 3-Hydroxy-OPC6-CoA <-> H+ + NADH + 3-Oxo-OPC6-CoA in the cytosol. rxn07684 (EC 1.1.1.35), encoded by LR027880_1_614.
- Acetyl-CoA + (+)-7-Isojasmonic acid CoA <-> CoA + 3-Oxo-OPC4-CoA in the cytosol. rxn07689 (EC 2.3.1.16, 2.3.1.9), encoded by LR027880_1_613.
- NAD + 3-Hydroxy-OPC4-CoA <-> H+ + NADH + 3-Oxo-OPC4-CoA in the cytosol. rxn07688 (EC 1.1.1.35), encoded by LR027880_1_614.
- Acetyl-CoA + (4Z,7Z,10Z,13Z,16Z,19Z)-Docosahexaenoyl-CoA <-> CoA + (6Z,9Z,12Z,15Z,18Z,21Z)-3-Oxotetracosahexa-6,9,12,15,18,21-enoyl-CoA in the cytosol. rxn07727 (EC 2.3.1.16, 2.3.1.9), encoded by LR027880_1_613.
- Acetyl-CoA + (4Z,7Z,10Z,13Z,16Z)-Docosapentaenoyl-CoA <-> CoA + (6Z,9Z,12Z,15Z,18Z)-3-Oxotetracosapenta-6,9,12,15,18-enoyl-CoA in the cytosol. rxn07743 (EC 2.3.1.16, 2.3.1.9), encoded by LR027880_1_613.
- CoA + 7-Methyl-3-oxo-6-octenoyl-CoA <-> Acetyl-CoA + 5-Methylhex-4-enoyl-CoA in the cytosol. 7-methyl-3-oxo-6-octenoyl-CoA:acetyl-CoA C-acyltransferase (EC 2.3.1.16, 2.3.1.9), encoded by LR027880_1_613.
- CoA + 5-Methyl-3-oxo-4-hexenoyl-CoA <-> H+ + Acetyl-CoA + Dimethylacryloyl-CoA in the cytosol. 3-methylcrotonyl-CoA:acetyl-CoA C-acyltransferase (EC 2.3.1.16, 2.3.1.9), encoded by LR027880_1_613.
- NAD + (S)-3-Hydroxybutyryl-CoA <-> H+ + NADH + Acetoacetyl-CoA in the cytosol. (S)-3-Hydroxybutanoyl-CoA:NAD+ oxidoreductase (EC 1.1.1.35), encoded by LR027880_1_614.
- NAD + 3alpha,7alpha,24-Trihydroxy-5beta-cholestanoyl-CoA <-> H+ + NADH + 3alpha,7alpha-Dihydroxy-5beta-24-oxocholestanoyl-CoA in the cytosol. 3alpha,7alpha,24-trihydroxy-5beta-cholestanoyl-CoA:NAD+ oxidoreductase (EC 1.1.1.35), encoded by LR027880_1_614.
- CoA + 3alpha,7alpha-Dihydroxy-5beta-24-oxocholestanoyl-CoA -> Propionyl-CoA + Chenodeoxyglycocholoyl-CoA in the cytosol. acetyl-CoA C-acyltransferase, putative / 3-ketoacyl-CoA thiolase, putative (EC 2.3.1.16, 2.3.1.9), encoded by LR027880_1_613.
- Propionyl-CoA + Choloyl-CoA <-> CoA + 3alpha,7alpha,12alpha-Trihydroxy-5beta-24-oxocholestanoyl-CoA in the cytosol. 3alpha,7alpha,12alpha-trihydroxy-5beta-cholanoyl-CoA:propanoyl-CoA C-acyltransferase (EC 2.3.1.176), encoded by LR027880_1_613.
- NAD + 3alpha,7alpha,12alpha,24-Tetrahydroxy-5beta-cholestanoyl-CoA <-> H+ + NADH + 3alpha,7alpha,12alpha-Trihydroxy-5beta-24-oxocholestanoyl-CoA in the cytosol. 3alpha,7alpha,12alpha,24-tetrahydroxy-5beta-cholestanoyl-CoA:NAD+ oxidoreductase (EC 1.1.1.35), encoded by LR027880_1_614.
- NAD + (24R,25R)-3alpha,7alpha,12alpha,24-Tetrahydroxy-5beta-cholestan-26- oyl-CoA <-> H+ + NADH + 3alpha,7alpha,12alpha-Trihydroxy-5beta-24-oxocholestanoyl-CoA in the cytosol. 3alpha,7alpha,12alpha,24-tetrahydroxy-5beta-cholestanoyl-CoA:NAD+ oxidoreductase (EC 1.1.1.35), encoded by LR027880_1_614.
- Propionyl-CoA + 4,8,12-Trimethyltridecanoyl-CoA <-> CoA + 3-Oxopristanoyl-CoA in the cytosol. 4,8,12-Trimethyltridecanoyl-CoA:propanoyl-CoA C2-4,8,12-trimethyltridecanoyltransferase (EC 2.3.1.176), encoded by LR027880_1_613.
- Propionyl-CoA + Chenodeoxycholoyl-CoA <-> CoA + 3alpha,7alpha-Dihydroxy-5beta-24-oxocholestanoyl-CoA in the cytosol. Propanoyl-CoA:acetyl-CoA C-acyltransferase (EC 2.3.1.176), encoded by LR027880_1_613.
- NAD + (Hydroxymethylphenyl)succinyl-CoA <-> H+ + NADH + Benzoylsuccinyl-CoA in the cytosol. (3S)-3-Hydroxyacyl-CoA:NAD+ oxidoreductase (EC 1.1.1.35), encoded by LR027880_1_614.
- H+ + NADH + 3-Oxoadipyl-CoA -> NAD + (3S)-3-Hydroxyadipyl-CoA in the cytosol. (S)-3-hydroxyacyl-CoA:NAD+ oxidoreductase (EC 1.1.1.35), encoded by LR027880_1_614.
- NAD + 3-Hydroxy-5-methylhex-4-enoyl-CoA <-> H+ + NADH + 5-Methyl-3-oxo-4-hexenoyl-CoA in the cytosol. 3-hydroxy-5-methylhex-4-enoyl-CoA:NAD+ oxidoreductase (EC 1.1.1.35), encoded by LR027880_1_614.
- NAD + (S)-3-Hydroxyoctadecanoyl-CoA -> H+ + NADH + 3-Oxostearoyl-CoA in the cytosol. 3-hydroxyacyl-CoA dehydrogenase (3-oxooctadecanoyl-CoA) (EC 1.1.1.35), encoded by LR027880_1_614.
- CoA + 3-Oxostearoyl-CoA -> H+ + Acetyl-CoA + Palmitoyl-CoA in the cytosol. 3-ketoacyl-CoA thiolase (EC 2.3.1.16, 2.3.1.9), encoded by LR027880_1_613.
- NAD + (2R)-3-hydroxy-2-methylpropanoate <-> H+ + NADH + (2S)-2-methyl-3-oxopropanoate in the cytosol. 3-Hydroxy-2-methylpropanoate:NAD+ oxidoreductase (EC 1.1.1.35), encoded by LR027880_1_614.

Genes: LR027880_1_613, LR027880_1_614

Subsystem: cholesterol degradation to androstenedione II (cholesterol dehydrogenase)